Tryptophan metabolism in Enterococcus faecalis ERV65
Subsystem of AGORA2 Enterococcus faecalis ERV65, a genome-scale metabolic model of Enterococcus faecalis ERV65, version 2.01. It holds 6 reactions and 5 genes.

reaction | equation | compartment | EC | gene rule | PMID
3HXKYNDCL: 3-Hydroxykynurenamine Decarboxy-Lyase | 3-hydroxy-L-kynurenine + proton -> 3-Hydroxykynurenamine + Carbon dioxide | cytosol | 1.1.1.59 | WP_002355939.1 | -
ACACT1r: Acetyl Coenzyme A C-Acetyltransferase | 2 Acetyl-CoA <-> Acetoacetyl-CoA + Coenzyme A | cytosol | 2.3.1.9 | - | -
FEDHPNTOR: 5-(2-Formylethyl)-4,6-dihydroxypicolinate: NADP+ Oxidoreductase | 5-(beta-Formylethyl)-4,6-dihydroxypicolinate + Water + Nicotinamide adenine dinucleotide phosphate <-> 5-(beta-Carboxyethyl)-4,6-dihydroxypicolinate + 2 proton + Nicotinamide adenine dinucleotide phosphate - reduced | cytosol | - | HMPREF1337_RS16545 or WP_002382160.1 | -
FEDHPOR: 5-(2-Formylethyl)-4,6-dihydroxypicolinate: NAD+ Oxidoreductase | 5-(beta-Formylethyl)-4,6-dihydroxypicolinate + Water + Nicotinamide adenine dinucleotide <-> 5-(beta-Carboxyethyl)-4,6-dihydroxypicolinate + 2 proton + Nicotinamide adenine dinucleotide - reduced | cytosol | - | WP_002382160.1 or HMPREF1337_RS16545 | -
HACL: 3-Hydroxyanthranilate carboxylyase | 3-hydroxyanthranilate <-> 2-Aminophenol + Carbon dioxide | cytosol | - | WP_002355939.1 | -
HMR_4227: Catalase | 2 3-hydroxyanthranilate + 4 O2 -> Cinnavalininate + 2 Hydrogen peroxide + 4 proton + 2 superoxide | cytosol | 1.11.1.6 | WP_002379460.1 or HMPREF1337_RS10680 | -